One subsystem of Path2Models BMID000000141314, a genome-scale metabolic model of Vibrio cholerae serotype O1 (strain M66-2): 15 reactions and 12 genes.
The model assigns no subsystems; reactions are grouped by the KEGG pathway of their KEGG reaction, so a group may be only a fragment of its pathway. Arrows are two-way because the pipeline did not curate directions.

reaction | equation | compartment | EC | gene rule | PMID
Pyridoxamine-5'-phosphate:oxygen oxidoreductase (deaminating) | H2O + pyridoxamine 5'-phosphate(1-) + dioxygen ⇌ NH4(+) + pyridoxal 5'-phosphate + hydrogen peroxide | intracellular | 1.4.3.5 | VCM66_A1037 or MetaCyc_GJAW_3805_MONOMER | -
Pyridoxamine:oxygen oxidoreductase (deaminating) | H2O + dioxygen + pyridoxaminium(1+) ⇌ NH4(+) + hydrogen peroxide + pyridoxal | intracellular | 1.4.3.5 | VCM66_A1037 | -
Pyridoxine:oxygen oxidoreductase (deaminating) | dioxygen + pyridoxine ⇌ hydrogen peroxide + pyridoxal | intracellular | 1.1.3.12, 1.4.3.5 | VCM66_A1037 | -
Pyridoxine:NADP+ 4-oxidoreductase | H(+) + pyridoxal + NADPH ⇌ pyridoxine + NADP(+) | intracellular | 1.1.1.65 | VCM66_A1037 | -
ATP:pyridoxine 5'-phosphotransferase | H(+) + pyridoxine 5'-phosphate(2-) + ADP ⇌ ATP + pyridoxine | intracellular | 2.7.1.-, 2.7.1.35 | - | -
ATP:pyridoxal 5'-phosphotransferase | H(+) + pyridoxal 5'-phosphate + ADP ⇌ ATP + pyridoxal | intracellular | 2.7.1.35 | - | -
Pyridoxine 5-phosphate:oxygen oxidoreductase | dioxygen + pyridoxine 5'-phosphate(2-) ⇌ pyridoxal 5'-phosphate + hydrogen peroxide | intracellular | 1.4.3.5 | VCM66_A1037 or MetaCyc_GJAW_3805_MONOMER | -
pyridoxine 5'-phosphate synthase | H(+) + 2 H2O + pyridoxine 5'-phosphate(2-) + phosphate ⇌ 3-ammonio-2-oxopropyl phosphate(1-) + 1-deoxy-D-xylulose 5-phosphate(2-) | intracellular | 2.6.99.2 | VCM66_2381 or MetaCyc_GJAW_2460_MONOMER | -
R07406 | 2 H(+) + (2S)-2-amino-3-oxo-4-(phosphonatooxy)butanoate ⇌ 3-ammonio-2-oxopropyl phosphate(1-) + CO(2) | intracellular | 1.1.1.262 | - | -
ATP:pyridoxal 5'-phosphotransferase | H(+) + pyridoxamine 5'-phosphate(1-) + ADP ⇌ ATP + pyridoxaminium(1+) | intracellular | 2.7.1.35 | - | -
O-Phospho-4-hydroxy-L-threonine phospho-lyase (adding water) | H2O + 4-(phosphonooxy)-L-threonine ⇌ 4-hydroxy-L-threonine + phosphate | intracellular | 4.2.3.1 | VCM66_2285 | -
NAD-dependent threonine 4-phosphate dehydrogenase | 2 H(+) + NADH(2-) + (2S)-2-amino-3-oxo-4-(phosphonatooxy)butanoate ⇌ 4-(phosphonooxy)-L-threonine + NAD(+) | intracellular | 1.1.1.262 | VCM66_0429 | -
4-phospho-D-erythronate:NAD+ 2-oxidoreductase | H(+) + NADH(2-) + (R)-3-hydroxy-2-oxo-4-(phosphonatoooxy)butanoate ⇌ 4-O-phosphonato-D-erythronate(3-) + NAD(+) | intracellular | 1.1.1.290 | VCM66_2031 or MetaCyc_GJAW_2096_MONOMER | -
D-erythrose 4-phosphate:NAD+ oxidoreductase | H2O + D-erythrose 4-phosphate(2-) + NAD(+) ⇌ 2 H(+) + NADH(2-) + 4-O-phosphonato-D-erythronate(3-) | intracellular | 1.2.1.72 | VCM66_0461 or MetaCyc_GJAW_505_MONOMER | -
O-Phospho-4-hydroxy-L-threonine:2-oxoglutarate aminotransferase | 2-oxoglutarate + 4-(phosphonooxy)-L-threonine ⇌ (R)-3-hydroxy-2-oxo-4-(phosphonatoooxy)butanoate + L-glutamate | intracellular | 2.6.1.52 | VCM66_1114 or MetaCyc_GJAW_1176_MONOMER | -

Subsystem: Vitamin B6 metabolism